One subsystem of AGORA2 Escherichia coli P0301867 5, a genome-scale metabolic model of Escherichia coli P0301867 5, version 2.01: 36 reactions and 23 genes.

reaction | equation | compartment | EC | gene rule | PMID
Ethanolamine ammonia-lyase | Ethanolamine => Acetaldehyde + Ammonium | cytosol | 4.3.1.7 | ECP03018675_RS15085 or ECP03018675_RS15080 | -
glucosamine-1-phosphate N-acetyltransferase | Acetyl-CoA + D-Glucosamine 1-phosphate => N-Acetyl-D-glucosamine 1-phosphate + Coenzyme A + proton | cytosol | 2.3.1.157 | 1116069.3.4491_5_4.peg | -
glutamine synthetase (uaaAgld) | ATP + Ammonium + Undecaprenyl-diphospho-N-acetylmuramoyl-(N-acetylglucosamine)-L-alanyl-D-glutamyl-L-lysyl-D-alanyl-D-alanine => ADP + proton + hydrogenphosphate + Undecaprenyl-diphospho-N-acetylmuramoyl-(N-acetylglucosamine)-L-alanyl-D-glutaminyl-L-lysyl-D-alanyl-D-alanine | cytosol | 6.3.1.2 | ECP03018675_RS23155 | -
3-hydroxybutyryl-CoA dehydrogenase | 3-hydroxyadipyl-CoA + Nicotinamide adenine dinucleotide => 2 proton + Nicotinamide adenine dinucleotide - reduced + 3-Oxoadipyl-CoA | cytosol | 1.1.1.157 | - | -
Hexadecanoyl(palmitoyl)-glycerol-3-phosphate O-acyltransferase | Glycerol 3-phosphate + fa6coa,Iso-C16:0 CoA Isohexadecanoyl-CoA <=> 1-hexadecanoyl-sn-glycerol 3-phosphate + Coenzyme A | cytosol | - | ECP03018675_RS24290 or (ECP03018675_RS07845 and ECP03018675_RS18790) | -
phosphoglucosamine mutase | D-Glucosamine 1-phosphate <=> D-Glucosamine 6-phosphate | cytosol | 5.4.2.10 | 1116069.3.3865_3.peg | -
Stearoyl-glycerol-3-phosphate O-acyltransferase | Glycerol 3-phosphate + Stearoyl-CoA (n-C18:0CoA) => 1-octadecanoyl-sn-glycerol 3-phosphate + Coenzyme A | cytosol | - | ECP03018675_RS24290 or (ECP03018675_RS07845 and ECP03018675_RS18790) | -
Tetradecanoyl-CoA(myristoyl)-glycerol-3-phosphate O-acyltransferase | Glycerol 3-phosphate + Tetradecanoyl-CoA (n-C14:0CoA) <=> 1-tetradecanoyl-sn-glycerol 3-phosphate + Coenzyme A | cytosol | - | ECP03018675_RS24290 or (ECP03018675_RS18790 and ECP03018675_RS07845) | -
dTDP-4-amino-4,6-dideoxy-D-glucose transaminase | dTDP-4-dehydro-6-deoxy-alpha-D-glucose(2-) + L-glutamate => 2-Oxoglutarate + dTDP-4-amino-4,6-dideoxy-D-galactose | cytosol | 2.6.1.59 | ECP03018675_RS22770 | -
dTDP-4-amino-4,6-dideoxy-D-glucose acetyltransferase | Acetyl-CoA + dTDP-4-amino-4,6-dideoxy-D-galactose => Coenzyme A + dTDP-4-acetamido-4,6-dideoxy-D-galactose + proton | cytosol | 2.3.1.210 | ECP03018675_RS22765 | -
DTDP-4-Dehydrorhamnose 3, 5-Epimerase | dTDP-4-dehydro-6-deoxy-alpha-D-glucose(2-) => dTDP-4-dehydro-6-deoxy-L-mannose(2-) | cytosol | 5.1.3.13 | ECP03018675_RS13030 | -
myristoyl-lipoteichoic acid synthesis (n=24), linked, N-acetylglucosamine substituted | Myristoyllipoteichoic acid (n=24), linked, unsubstituted + 24 UDP-N-acetyl-alpha-D-glucosamine(2-) <=> 24 proton + Myristoyllipoteichoic acid (n=24), linked, N-acetyl-D-glucosamine + 24 UDP | cytosol | 2.7.8.- | ECP03018675_RS22735 | -
palmitoyl-lipoteichoic acid synthesis (n=24), linked, N-acetylglucosamine substituted | Palmitoyllipoteichoic acid (n=24), linked, unsubstituted + 24 UDP-N-acetyl-alpha-D-glucosamine(2-) <=> 24 proton + Palmitoyllipoteichoic acid (n=24), linked, N-acetyl-D-glucosamine + 24 UDP | cytosol | 2.7.8.- | ECP03018675_RS22735 | -
stearoyl-lipoteichoic acid synthesis (n=24), linked, N-acetylglucosamine substituted | Stearoyllipoteichoic acid (n=24), linked, unsubstituted + 24 UDP-N-acetyl-alpha-D-glucosamine(2-) <=> 24 proton + Stearoyllipoteichoic acid (n=24), linked, N-acetyl-D-glucosamine + 24 UDP | cytosol | 2.7.8.- | ECP03018675_RS22735 | -
anteisopentadecanoyl-lipoteichoic acid synthesis (n=24), linked, N-acetylglucosamine substituted | Anteisopentadecanoyllipoteichoic acid (n=24), linked, unsubstituted + 24 UDP-N-acetyl-alpha-D-glucosamine(2-) <=> Anteisopentadecanoyllipoteichoic acid (n=24), linked, N-acetyl-D-glucosamine + 24 proton + 24 UDP | cytosol | 2.7.8.- | ECP03018675_RS22735 | -
anteisoheptadecanoyl-lipoteichoic acid synthesis (n=24), linked, N-acetylglucosamine substituted | Anteisoheptadecanoyllipoteichoic acid (n=24), linked, unsubstituted + 24 UDP-N-acetyl-alpha-D-glucosamine(2-) <=> Anteisoheptadecanoyllipoteichoic acid (n=24), linked, N-acetyl-D-glucosamine + 24 proton + 24 UDP | cytosol | 2.7.8.- | ECP03018675_RS22735 | -
isotetradecanoyl-lipoteichoic acid synthesis (n=24), linked, N-acetylglucosamine substituted | Isotetradecanoyllipoteichoic acid (n=24), linked, unsubstituted + 24 UDP-N-acetyl-alpha-D-glucosamine(2-) <=> 24 proton + Isotetradecanoyllipoteichoic acid (n=24), linked, N-acetyl-D-glucosamine + 24 UDP | cytosol | 2.7.8.- | ECP03018675_RS22735 | -
isopentadecanoyl-lipoteichoic acid synthesis (n=24), linked, N-acetylglucosamine substituted | Isopentadecanoyllipoteichoic acid (n=24), linked, unsubstituted + 24 UDP-N-acetyl-alpha-D-glucosamine(2-) <=> 24 proton + Isopentadecanoyllipoteichoic acid (n=24), linked, N-acetyl-D-glucosamine + 24 UDP | cytosol | 2.7.8.- | ECP03018675_RS22735 | -
isohexadecanoyl-lipoteichoic acid synthesis (n=24), linked, N-acetylglucosamine substituted | Isohexadecanoyllipoteichoic acid (n=24), linked, unsubstituted + 24 UDP-N-acetyl-alpha-D-glucosamine(2-) <=> 24 proton + Isohexadecanoyllipoteichoic acid (n=24), linked, N-acetyl-D-glucosamine + 24 UDP | cytosol | 2.7.8.- | ECP03018675_RS22735 | -
isoheptadecanoyl-lipoteichoic acid synthesis (n=24), linked, N-acetylglucosamine substituted | Isoheptadecanoyllipoteichoic acid (n=24), linked, unsubstituted + 24 UDP-N-acetyl-alpha-D-glucosamine(2-) <=> 24 proton + Isoheptadecanoyllipoteichoic acid (n=24), linked, N-acetyl-D-glucosamine + 24 UDP | cytosol | 2.7.8.- | ECP03018675_RS22735 | -
UDP-N-acetylenolpyruvoylglucosamine reductase | proton + Nicotinamide adenine dinucleotide phosphate - reduced + UDP-N-acetyl-3-O-(1-carboxyvinyl)-D-glucosamine => Nicotinamide adenine dinucleotide phosphate + UDP-N-acetylmuramate | cytosol | 1.1.1.158 | ECP03018675_RS23925 | -
UDP-N-acetylmuramoyl-L-alanine synthetase | L-alanine + ATP + UDP-N-acetylmuramate => ADP + proton + hydrogenphosphate + UDP-N-acetylmuramoyl-L-alanine | cytosol | 6.3.2.8 | ECP03018675_RS02335 | -
UDP-N-acetylmuramoyl-L-alanyl-D-glutamate synthetase | ATP + D-Glutamate + UDP-N-acetylmuramoyl-L-alanine => ADP + proton + hydrogenphosphate + UDP-N-acetylmuramoyl-L-alanyl-D-glutamate | cytosol | 6.3.2.9 | ECP03018675_RS02320 | -
UDP-N-acetylmuramoyl-L-alanyl-D-glutamyl-meso-2,6-diaminopimelate synthetase | meso-2,6-Diaminoheptanedioate + ATP + UDP-N-acetylmuramoyl-L-alanyl-D-glutamate => ADP + proton + hydrogenphosphate + UDP-N-acetylmuramoyl-L-alanyl-D-gamma-glutamyl-meso-2,6-diaminopimelate | cytosol | 6.3.2.13 | ECP03018675_RS02305 | -
UDP-N-acetylmuramoyl-L-alanyl-D-glutamyl-meso-2,6-diaminopimeloyl-D-alanyl-D-alanine synthetase | D-Alanyl-D-alanine + ATP + UDP-N-acetylmuramoyl-L-alanyl-D-gamma-glutamyl-meso-2,6-diaminopimelate => ADP + proton + hydrogenphosphate + UDP-N-acetylmuramoyl-L-alanyl-D-glutamyl-meso-2,6-diaminopimeloyl-D-alanyl-D-alanine | cytosol | 6.3.2.15 | - | -
phospho-N-acetylmuramoyl-pentapeptide-transferase (meso-2,6-diaminopimelate) | Undecaprenyl phosphate + UDP-N-acetylmuramoyl-L-alanyl-D-glutamyl-meso-2,6-diaminopimeloyl-D-alanyl-D-alanine => Undecaprenyl-diphospho-N-acetylmuramoyl-L-alanyl-D-glutamyl-meso-2,6-diaminopimeloyl-D-alanyl-D-alanine + UMP | cytosol | 2.7.8.13 | ECP03018675_RS02315 | -
UDP-N-acetylglucosamine-N-acetylmuramyl-(pentapeptide)pyrophosphoryl-undecaprenol N-acetylglucosamine transferase | UDP-N-acetyl-alpha-D-glucosamine(2-) + Undecaprenyl-diphospho-N-acetylmuramoyl-L-alanyl-D-glutamyl-meso-2,6-diaminopimeloyl-D-alanyl-D-alanine => proton + Undecaprenyl-diphospho-N-acetylmuramoyl-(N-acetylglucosamine)-L-ala-D-glu-meso-2,6-diaminopimeloyl-D-ala-D-ala + UDP | cytosol | 2.4.1.227 | ECP03018675_RS02330 | -
glutamine synthetase (uaagmda) | ATP + Ammonium + Undecaprenyl-diphospho-N-acetylmuramoyl-(N-acetylglucosamine)-L-ala-D-glu-meso-2,6-diaminopimeloyl-D-ala-D-ala => ADP + proton + hydrogenphosphate + Undecaprenyl-diphospho-N-acetylmuramoyl-(N-acetylglucosamine)-L-alanyl-D-glutaminyl-meso-2,6-diaminopimeloyl-D-alanyl-D-alanine | cytosol | 6.3.1.2 | ECP03018675_RS23155 | -
Peptidoglycan subunit synthesis | Peptidoglycan polymer (n-1 subunits) + proton + Undecaprenyl-diphospho-N-acetylmuramoyl-(N-acetylglucosamine)-L-ala-D-glu-meso-2,6-diaminopimeloyl-D-ala-D-ala => Peptidoglycan polymer (n subunits) + Carbon dioxide + Undecaprenyl diphosphate | cytosol | - | ECP03018675_RS02625 or ECP03018675_RS20475 | -
undecaprenyl-diphosphatase | Water + Undecaprenyl diphosphate => proton + hydrogenphosphate + Undecaprenyl phosphate | cytosol | 3.6.1.27 | ECP03018675_RS18780 | -
UDP-N-acetylglucosamine:undecaprenylphosphate N-acetylglucosamine -1-phosphate transferase | UDP-N-acetyl-alpha-D-glucosamine(2-) + Undecaprenyl phosphate => UMP + Undecaprenyl diphospho N-acetyl-glucosamine | cytosol | 2.7.8.33 | ECP03018675_RS22735 | -
phospho-N-acetylmuramoyl-pentapeptide-transferase (gamma-glutamate) | UDP-N-acetylmuramoyl-L-alanyl-gamma-D-glutamyl-L-lysyl-D-alanyl-D-alanine + Undecaprenyl phosphate => Undecaprenyl-diphospho-N-acetylmuramoyl-L-alanyl-gamma-D-glutamyl-L-lysyl-D-alanyl-D-alanine + UMP | cytosol | 2.7.8.13 | ECP03018675_RS02315 | -
UDP-N-acetylglucosamine-N-acetylmuramyl-(pentapeptide)pyrophosphoryl-undecaprenol N-acetylglucosamine transferase | Undecaprenyl-diphospho-N-acetylmuramoyl-L-alanyl-gamma-D-glutamyl-L-lysyl-D-alanyl-D-alanine + UDP-N-acetyl-alpha-D-glucosamine(2-) => proton + Undecaprenyl-diphospho-N-acetylmuramoyl-(N-acetylglucosamine)-L-alanyl-gamma-D-glutamyl-L-lysyl-D-alanyl-D-alanine + UDP | cytosol | 2.4.1.227 | ECP03018675_RS02330 | -
glutamine synthetase (uaaGgla) | ATP + Ammonium + Undecaprenyl-diphospho-N-acetylmuramoyl-(N-acetylglucosamine)-L-alanyl-gamma-D-glutamyl-L-lysyl-D-alanyl-D-alanine => ADP + proton + hydrogenphosphate + Undecaprenyl-diphospho-N-acetylmuramoyl-(N-acetylglucosamine)-L-alanyl-D-isoglutaminyl-L-lysyl-D-alanyl-D-alanine | cytosol | 6.3.1.2 | ECP03018675_RS23155 | -
Undecaprenyl diphosphate synthase | Farnesyl diphosphate + 8 Isopentenyl diphosphate => 8 Diphosphate + Undecaprenyl diphosphate | cytosol | 2.5.1.31 | ECP03018675_RS02745 | -
URFGTT | 2-Octaprenyl-6-methoxy-1,4-benzoquinone + S-Adenosyl-L-methionine => 2-Octaprenyl-3-methyl-6-methoxy-1,4-benzoquinone + S-Adenosyl-L-homocysteine + proton | cytosol | 2.1.1.- | 1116069.3.4584_13.peg | -

Genes: ECP03018675_RS22735, ECP03018675_RS15085, ECP03018675_RS15080, 1116069.3.4491_5_4.peg, ECP03018675_RS23155, ECP03018675_RS24290, ECP03018675_RS07845, ECP03018675_RS18790, ECP03018675_RS02315, ECP03018675_RS02625, ECP03018675_RS20475, 1116069.3.3865_3.peg, ECP03018675_RS22765, ECP03018675_RS22770, ECP03018675_RS13030, ECP03018675_RS02305, ECP03018675_RS02330, ECP03018675_RS02320, ECP03018675_RS02335, ECP03018675_RS23925, ECP03018675_RS18780, ECP03018675_RS02745, 1116069.3.4584_13.peg

Subsystem: Cell wall biosynthesis